Lipopolysaccharide biosynthesis in Escherichia coli O104 H4 str Ec11 4988
Subsystem of AGORA2 Escherichia coli O104 H4 str Ec11 4988, a genome-scale metabolic model of Escherichia coli O104 H4 str Ec11 4988, version 2.01. It holds 31 reactions and 32 genes.

- hydrogenphosphate + Sucrose <=> D-Fructose + D-Glucose 1-phosphate in the cytosol. Glucosyltransferase IV, reversible (EC 2.4.1.-), encoded by WP_000810500.1.
- D-Arabinose 5-phosphate + Water + Phosphoenolpyruvate <=> 3-Deoxy-D-manno-octulosonate 8-phosphate + hydrogenphosphate in the cytosol. 3-deoxy-D-manno-octulosonic-acid 8-phosphate synthease, reversible (EC 2.5.1.55), encoded by BAE65_RS06045.
- Water + 3-Deoxy-D-manno-octulosonate 8-phosphate => 3-Deoxy-D-manno-2-octulosonate + hydrogenphosphate in the cytosol. 3-deoxy-manno-octulosonate-8-phosphatase (EC 3.1.3.45), encoded by BAE65_RS17860.
- CTP + 3-Deoxy-D-manno-2-octulosonate => CMP-3-deoxy-D-manno-octulosonate + Diphosphate in the cytosol. 3-deoxy-manno-octulosonate cytidylyltransferase (EC 2.7.7.38), encoded by (BAE65_RS03765 or WP_000011590.1) or (BAE65_RS25800 or BAE65_RS07245 or WP_000922446.1).
- CMP-3-deoxy-D-manno-octulosonate + KDO-lipid IV(A) <=> CMP + proton + KDO(2)-lipid IV(A) in the cytosol. 3-deoxy-D-manno-octulosonic acid transferase (EC 2.4.99.13), no gene assigned.
- Dodecanoyl-ACP (n-C12:0ACP) + KDO(2)-lipid IV(A) => acyl carrier protein + KDO(2)-lipid IV(A) with laurate in the cytosol. Endotoxin Synthesis (lauroyl transferase) (EC 2.3.1.-), encoded by BAE65_RS05320 or WP_000183365.1 or BAE65_RS24330 or BAE65_RS13205 or BAE65_RS10010.
- KDO(2)-lipid IV(A) with laurate + Myristoyl-ACP (n-C14:0ACP) => acyl carrier protein + KDO(2)-lipid (A) in the cytosol. Endotoxin Synthesis (myristoyl transferase) (EC 2.3.1.-), no gene assigned.
- ADP-L-glycero-D-manno-heptose + KDO(2)-lipid (A) => ADP + proton + heptosyl-kdo2-lipidA in the cytosol. heptosyltransferase I (LPS core synthesis) (EC 2.4.1.-), encoded by BAE65_RS20175.
- ADP-L-glycero-D-manno-heptose + heptosyl-kdo2-lipidA => ADP + proton + heptosyl-heptosyl-kdo2-lipidA in the cytosol. heptosyltransferase II (LPS core synthesis) (EC 2.4.1.-), encoded by BAE65_RS20170.
- ATP + heptosyl-heptosyl-kdo2-lipidA => ADP + proton + phospho-heptosyl-heptosyl-kdo2-lipidA in the cytosol. LPS heptose kinase I (LPS core synthesis) (EC 2.7.1.166), encoded by BAE65_RS20205.
- ADP-L-glycero-D-manno-heptose + phospho-heptosyl-heptosyl-kdo2-lipidA => ADP + proton + heptosyl-phospho-heptosyl-heptosyl-kdo2-lipidA in the cytosol. heptosyltransferase III (LPS core synthesis) (EC 2.4.1.-), encoded by BAE65_RS20215.
- ATP + heptosyl-phospho-heptosyl-heptosyl-kdo2-lipidA => ADP + proton + phospho-heptosyl-phospho-heptosyl-heptosyl-kdo2-lipidA in the cytosol. LPS heptose kinase II (LPS core synthesis) (EC 2.7.1.167), encoded by BAE65_RS20195.
- CMP-3-deoxy-D-manno-octulosonate + phospho-heptosyl-phospho-heptosyl-heptosyl-kdo2-lipidA => CMP + proton + kdo-phospho-heptosyl-phospho-heptosyl-heptosyl-kdo2-lipidA in the cytosol. 3-deoxy-D-manno-octulosonic acid transferase III (LPS core biosynthesis) (EC 2.4.99.12), no gene assigned.
- dTDP-L-rhamnose + kdo-phospho-heptosyl-phospho-heptosyl-heptosyl-kdo2-lipidA => dTDP + proton + inner core oligosaccharide lipid A (E coli) in the cytosol. rhamnosyltransferase I (LPS core biosynthesis) (EC 2.4.1.-), no gene assigned.
- inner core oligosaccharide lipid A (E coli) + UDPglucose => glucosyl-inner core oligosaccharide lipid A + proton + UDP in the cytosol. glucosyltransferase I (LPS core synthesis) (EC 2.4.1.-), encoded by BAE65_RS20210.
- glucosyl-inner core oligosaccharide lipid A + UDPglucose => galactosyl-glucosyl-inner core oligosaccharide lipid A + proton + UDP in the cytosol. galactosyltransferase I (LPS core synthesis) (EC 2.4.1.-), no gene assigned.
- galactosyl-glucosyl-inner core oligosaccharide lipid A + UDPglucose => glucosyl-galactosyl-glucosyl-inner core oligosaccharide lipid A + proton + UDP in the cytosol. glucosyltransferase II (LPS core synthesis) (EC 2.4.1.-), encoded by BAE65_RS20200.
- glucosyl-galactosyl-glucosyl-inner core oligosaccharide lipid A + UDPglucose => glucosyl-glucosyl-galactosyl-glucosyl-inner core oligosaccharide lipid A + proton + UDP in the cytosol. glucosyltransferase III (LPS core synthesis) (EC 2.4.1.-), no gene assigned.
- ADP-L-glycero-D-manno-heptose + glucosyl-glucosyl-galactosyl-glucosyl-inner core oligosaccharide lipid A => ADP + core oligosaccharide lipid A + proton in the cytosol. heptosyltransferase IV (LPS core synthesis) (EC 2.4.1.56), encoded by BAE65_RS20185.
- CMP-3-deoxy-D-manno-octulosonate + 2,3,23-Tetrakis(beta-hydroxymyristoyl)-D-glucosaminyl-1,6-beta-D-glucosamine 1,4-bisphosphate => CMP + proton + KDO-lipid IV(A) in the cytosol. 3-deoxy-D-manno-octulosonic acid transferase (EC 2.4.99.12), no gene assigned.
- Sedoheptulose 7-phosphate <=> D-Glycero-D-manno-heptose 7-phosphate in the cytosol. sedoheptulose 7-phosphate isomerase (reversible) (EC 5.3.1.-), no gene assigned.
- ATP + D-Glycero-D-manno-heptose 7-phosphate => ADP + D-Glycero-D-manno-heptose 1,7-bisphosphate + proton in the cytosol. D-glycero-D-manno-heptose 7-phosphate kinase (EC 2.7.1.167, 2.7.7.70), no gene assigned.
- D-Glycero-D-manno-heptose 1,7-bisphosphate + Water => D-Glycero-D-manno-heptose 1-phosphate + hydrogenphosphate in the cytosol. D-glycero-D-manno-heptose 1,7-bisphosphate phosphatase (EC 3.1.3.82, 3.1.3.83), encoded by BAE65_RS25940 or WP_001299673.1.
- ATP + D-Glycero-D-manno-heptose 1-phosphate + proton => ADP-D-glycero-D-manno-heptose + Diphosphate in the cytosol. D-glycero-D-manno-hepose 1-phosphate adenyltransferase (EC 2.7.1.167, 2.7.7.70), no gene assigned.
- ADP-D-glycero-D-manno-heptose => ADP-L-glycero-D-manno-heptose in the cytosol. ADP-D-glycero-D-manno-heptose epimerase (EC 5.1.3.20), encoded by BAE65_RS20165.
- dTDP-4-dehydro-6-deoxy-L-mannose(2-) + proton + Nicotinamide adenine dinucleotide phosphate - reduced <=> dTDP-L-rhamnose + Nicotinamide adenine dinucleotide phosphate in the cytosol. dTDP-4-dehydrorhamnose reductase, reversible (EC 1.1.1.133), no gene assigned.
- Water + UDP-3-O-(3-hydroxytetradecanoyl)-N-acetylglucosamine => Acetate + UDP-3-O-(3-hydroxytetradecanoyl)-D-glucosamine in the cytosol. UDP-3-O-acetylglucosamine deacetylase (EC 3.5.1.108), encoded by WP_000595482.1 or BAE65_RS25410.
- (R)-3-Hydroxytetradecanoyl-[acyl-carrier protein] + UDP-3-O-(3-hydroxytetradecanoyl)-D-glucosamine => acyl carrier protein + proton + UDP-2,3-bis(3-hydroxytetradecanoyl)glucosamine in the cytosol. UDP-3-O-(3-hydroxymyristoyl)glucosamine acyltransferase (EC 2.3.1.191), encoded by BAE65_RS25820.
- 2,3-Bis(3-hydroxytetradecanoyl)-beta-D-glucosaminyl 1-phosphate + UDP-2,3-bis(3-hydroxytetradecanoyl)glucosamine => proton + Lipid A Disaccharide + UDP in the cytosol. Lipid A disaccaride synthase (EC 2.4.1.182), encoded by WP_000139667.1 or BAE65_RS25835.
- ATP + Lipid A Disaccharide => ADP + proton + 2,3,23-Tetrakis(beta-hydroxymyristoyl)-D-glucosaminyl-1,6-beta-D-glucosamine 1,4-bisphosphate in the cytosol. Tetraacyldisaccharide 4kinase (EC 2.7.1.130), encoded by WP_000570540.1 or BAE65_RS03750.
- Water + UDP-2,3-bis(3-hydroxytetradecanoyl)glucosamine => 2 proton + 2,3-Bis(3-hydroxytetradecanoyl)-beta-D-glucosaminyl 1-phosphate + UMP in the cytosol. UDP-sugar hydrolase (EC 3.6.1.45), encoded by BAE65_RS01520.